bin_026 (David-Lee86/min-com-choc): L-isoleucine biosynthesis I (from threonine)
Organism: an organism or community that the file does not name
7 reactions and 13 genes.

1. RXN-15122
   L-threonine -> (2Z)-2-aminobut-2-enoate + H2O + H+  (cytosol)

2. RXN-15121
   (2Z)-2-aminobut-2-enoate -> 2-iminobutanoate  (cytosol)

3. RXN-15123
   2-iminobutanoate + H2O + H+ -> 2-oxobutanoate + ammonium  (cytosol)
   Genes: bin_026_contig102_1543_1683_+

4. 2-aceto-2-hydroxy-butyrate synthase (ACETOOHBUTSYN-RXN)
   H+ + pyruvate + 2-oxobutanoate -> (S)-2-aceto-2-hydroxybutanoate + CO2  (cytosol)
   Genes: (bin_026_contig364_8763_10328_+) or (bin_026_contig340_20904_21662_+) or (bin_026_contig340_20500_20841_+) or (bin_026_contig364_10386_10646_+) or (bin_026_contig340_20276_20503_+) or (bin_026_contig340_21707_21952_+)

5. ketol-acid reductoisomerase (2-Acetolactate) (ACETOOHBUTREDUCTOISOM-RXN)
   H+ + (S)-2-aceto-2-hydroxybutanoate + NADPH -> (R)-2,3-dihydroxy-3-methylpentanoate + NADP+  (cytosol)
   Genes: (bin_026_contig364_17876_18625_+) or (bin_026_contig364_18675_19154_+)

6. 2,3-Dihydroxy-3-methylvalerate dehydratase (DIHYDROXYMETVALDEHYDRAT-RXN)
   (R)-2,3-dihydroxy-3-methylpentanoate -> (3S)-3-methyl-2-oxopentanoate + H2O  (cytosol)
   Genes: (bin_026_contig364_11667_12281_+) or (bin_026_contig364_12200_13420_+)

7. L-Isoleucine:2-oxoglutarate aminotransferase (BRANCHED-CHAINAMINOTRANSFERILEU-RXN)
   L-glutamate + (3S)-3-methyl-2-oxopentanoate -> L-isoleucine + 2-oxoglutarate  (cytosol)
   Genes: (bin_026_contig364_10672_11598_+) or (bin_026_contig284_15877_16794_+)